Path2Models BMID000000141776: Butanoate metabolism
Organism: Erwinia billingiae (strain Eb661)
22 reactions and 47 genes.
The model assigns no subsystems; reactions are grouped by the KEGG pathway of their KEGG reaction, so a group may be only a fragment of its pathway. Arrows are two-way because the pipeline did not curate directions.

1. Butanoyl-CoA:oxygen 2-oxidoreductase (MNXR54960_i), EC 1.3.3.6, 1.3.8.1, 1.3.8.7, 1.3.99.-, 1.3.99.2, 1.3.99.3
   H(+) + crotonoyl-CoA(4-) + FADH2 ⇌ H(+) + butanoyl-CoA + FAD  (intracellular)
   Genes: fadE [EbC_08760]

2. butanal:NAD+ oxidoreductase (CoA-acylating) (MNXR5687_i), EC 1.2.1.10, 1.2.1.57
   H(+) + NADH(2-) + butanoyl-CoA ⇌ butanal + CoA + NAD(+)  (intracellular)
   Genes: adhE [EbC_24010]

3. R03545 (MNXR5472_i), EC 1.1.1.-
   H(+) + butanal + NADPH ⇌ butan-1-ol + NADP(+)  (intracellular)

4. R03544 (MNXR15352_i), EC 1.1.1.-
   H(+) + NADH(2-) + butanal ⇌ butan-1-ol + NAD(+)  (intracellular)

5. (S)-3-Hydroxybutanoyl-CoA:NAD+ oxidoreductase (MNXR2899_i), EC 1.1.1.157, 1.1.1.211, 1.1.1.35
   H(+) + NADH(2-) + acetoacetyl-CoA(4-) ⇌ (S)-3-hydroxybutanoyl-CoA(4-) + NAD(+)  (intracellular)
   Genes: fadB [EbC_02440] or fadJ [EbC_31380]

6. (S)-3-Hydroxybutanoyl-CoA hydro-lyase (MNXR1863_i), EC 4.2.1.-, 4.2.1.116, 4.2.1.17, 4.2.1.55
   H2O + crotonoyl-CoA(4-) ⇌ (S)-3-hydroxybutanoyl-CoA(4-)  (intracellular)
   Genes: fadB [EbC_02440] or fadJ [EbC_31380] or MetaCyc_GHYX_2414_MONOMER

7. (S)-3-Hydroxybutanoyl-CoA 3-epimerase (MNXR6494_i), EC 5.1.2.3
   (R)-3-hydroxybutanoyl-CoA(4-) ⇌ (S)-3-hydroxybutanoyl-CoA(4-)  (intracellular)
   Genes: fadB [EbC_02440] or fadJ [EbC_31380] or MetaCyc_GHYX_3207_MONOMER

8. (S)-3-Hydroxybutanoyl-CoA:NADP+ oxidoreductase (MNXR5688_i), EC 1.1.1.157, 1.1.1.35
   H(+) + acetoacetyl-CoA(4-) + NADPH ⇌ (S)-3-hydroxybutanoyl-CoA(4-) + NADP(+)  (intracellular)
   Genes: fadB [EbC_02440] or fadJ [EbC_31380]

9. Succinate-semialdehyde:NADP+ oxidoreductase (MNXR4910_i), EC 1.2.1.16, 1.2.1.79
   2 H(+) + succinate(2-) + NADPH ⇌ 4-oxobutanoate + H2O + NADP(+)  (intracellular)
   Genes: EBC_RS09535 [EbC_15560] or EBC_RS12480 [EbC_21340] or EBC_RS15910 [EbC_28370] or EBC_RS22000 [EbC_40620] or MetaCyc_GHYX_1612_MONOMER or MetaCyc_GHYX_2196_MONOMER or MetaCyc_GHYX_2904_MONOMER or MetaCyc_GHYX_4154_MONOMER

10. butanal:NADP+ oxidoreductase (CoA-acylating) (MNXR6304_i), EC 1.2.1.10, 1.2.1.57
   H(+) + butanoyl-CoA + NADPH ⇌ butanal + CoA + NADP(+)  (intracellular)
   Genes: MetaCyc_GHYX_2463_MONOMER

11. Succinate-semialdehyde:NAD+ oxidoreductase (MNXR4909_i), EC 1.2.1.16, 1.2.1.24
   2 H(+) + NADH(2-) + succinate(2-) ⇌ 4-oxobutanoate + H2O + NAD(+)  (intracellular)
   Genes: EBC_RS09535 [EbC_15560] or EBC_RS12480 [EbC_21340] or EBC_RS15910 [EbC_28370] or EBC_RS22000 [EbC_40620]

12. (R)-Malate:NAD+ oxidoreductase (decarboxylating) (MNXR3382_i), EC 1.1.1.83
   (R)-malate(2-) + NAD(+) ⇌ NADH(2-) + CO(2) + pyruvate  (intracellular)
   Genes: EBC_RS24080 [EbC_44840]

13. pyruvate:pyruvate acetaldehydetransferase (decarboxylating) (MNXR392_i), EC 2.2.1.6, 4.1.3.18
   H(+) + 2 pyruvate ⇌ CO(2) + 2-acetyllactate  (intracellular)
   Genes: alsS [EbC_00140] or ilvG [EbC_01840] or ilvI [EbC_07080] or ilvN [EbC_07090] or MetaCyc_GHYX_195_MONOMER or MetaCyc_GHYX_14_MONOMER or MetaCyc_GHYX_744_MONOMER or MetaCyc_GHYX_745_MONOMER

14. 2-Acetolactate carboxy-lyase (MNXR391_i), EC 4.1.1.5
   H(+) + 2-acetyllactate ⇌ CO(2) + (R)-acetoin  (intracellular)
   Genes: budA [EbC_00130] or MetaCyc_GHYX_13_MONOMER

15. (R,R)-Butane-2,3-diol:NAD+ oxidoreductase (MNXR5668_i), EC 1.1.1.4
   H(+) + NADH(2-) + (R)-acetoin ⇌ (R,R)-butane-2,3-diol + NAD(+)  (intracellular)
   Genes: EBC_RS00915 [EbC_pEb17201130]

16. (R)-Acetoin:NAD+ oxidoreductase (MNXR9072_i), EC 1.1.1.303, 1.1.1.4, 1.1.1.5
   H(+) + NADH(2-) + butane-2,3-dione ⇌ (R)-acetoin + NAD(+)  (intracellular)
   Genes: EBC_RS00915 [EbC_pEb17201130]

17. Butanoyl-CoA:(acceptor) 2,3-oxidoreductase (MNXR410_i), EC 1.3.1.44, 1.3.8.1, 1.3.99.2
   H(+) + NADH(2-) + crotonoyl-CoA(4-) ⇌ butanoyl-CoA + NAD(+)  (intracellular)
   Genes: fadE [EbC_08760]

18. pyruvate:ferredoxin 2-oxidoreductase (CoA-acetylating) (MNXR56605_i), EC 1.2.7.-, 1.2.7.1
   H(+) + CO(2) + reduced ferredoxin + acetyl-CoA(4-) ⇌ CoA + oxidized ferredoxin + pyruvate  (intracellular)
   Genes: aceE [EbC_07480] or aceF [EbC_07490] or lpdA [EbC_07500] or pflB [EbC_14970]

19. Acetyl-CoA:formate C-acetyltransferase (MNXR4175_i), EC 1.97.1.4, 2.3.1.54
   CoA + pyruvate ⇌ acetyl-CoA(4-) + formate  (intracellular)
   Genes: pflB [EbC_14970] or aceE [EbC_07480] or aceF [EbC_07490] or lpdA [EbC_07500] or MetaCyc_GHYX_1551_MONOMER

20. 4-aminobutyrate transaminase (pyruvate dependent) (MNXR22781_i), EC 2.6.1.-, 2.6.1.96
   4-oxobutanoate + L-alanine zwitterion ⇌ 4-aminobutanoate + pyruvate  (intracellular)
   Genes: puuE [EbC_23350] or gabT [EbC_28260] or EBC_RS17170 [EbC_30930]

21. 4-aminobutanoate:2-oxoglutarate aminotransferase (MNXR30569_i), EC 2.6.1.19
   4-oxobutanoate + L-glutamate ⇌ 4-aminobutanoate + 2-oxoglutarate  (intracellular)
   Genes: puuE [EbC_23350] or gabT [EbC_28260] or EBC_RS17170 [EbC_30930] or MetaCyc_GHYX_3162_MONOMER or MetaCyc_GHYX_2397_MONOMER or MetaCyc_GHYX_2893_MONOMER

22. Succinate:ubiquinone oxidoreductase (MNXR35686_i), EC 1.3.5.1
   succinate(2-) + Ubiquinone ⇌ Ubiquinol + fumarate(2-)  (intracellular)
   Genes: frdD [EbC_04370] or frdC [EbC_04380] or EBC_RS03730 [EbC_04390] or frdA [EbC_04400] or sdhC [EbC_12950] or sdhD [EbC_12960] or sdhA [EbC_12970] or EBC_RS08210 [EbC_12980] or EBC_RS10485 [EbC_17380]

Genes: fadE, fadB, fadJ, MetaCyc_GHYX_2414_MONOMER, MetaCyc_GHYX_3207_MONOMER, EBC_RS09535, EBC_RS12480, EBC_RS15910, EBC_RS22000, MetaCyc_GHYX_1612_MONOMER, MetaCyc_GHYX_2196_MONOMER, MetaCyc_GHYX_2904_MONOMER, MetaCyc_GHYX_4154_MONOMER, puuE, gabT, EBC_RS17170, MetaCyc_GHYX_3162_MONOMER, MetaCyc_GHYX_2397_MONOMER, MetaCyc_GHYX_2893_MONOMER, alsS, ilvG, ilvI, ilvN, MetaCyc_GHYX_195_MONOMER, MetaCyc_GHYX_14_MONOMER, MetaCyc_GHYX_744_MONOMER, MetaCyc_GHYX_745_MONOMER, pflB, aceE, aceF, lpdA, MetaCyc_GHYX_1551_MONOMER, adhE, EBC_RS24080, budA, MetaCyc_GHYX_13_MONOMER, EBC_RS00915, frdD, frdC, EBC_RS03730, frdA, sdhC, sdhD, sdhA, EBC_RS08210, EBC_RS10485, MetaCyc_GHYX_2463_MONOMER